One subsystem of filtered-Reactions.tbl (DriesClose/Validation-PaRMMoSaHN), a genome-scale metabolic model of an organism or community that the file does not name: 7 reactions and 3 genes.

1. L-Cysteine hydrogen-sulfide-lyase (deaminating; pyruvate-forming), EC 4.4.1.1, 4.2.1.15
   H2O + L-Cysteine -> H+ + Pyruvate + NH3 + H2S  (cytosol)
   Genes: KDHFCO_00490 or KDHFCO_09215 or KDHFCO_11355

2. L-Cystine L-Cysteine-lyase (deaminating), EC 4.4.1.1, 4.2.1.15
   H2O + L-Cystine <-> Pyruvate + NH3 + Thiocysteine  (cytosol)
   Genes: KDHFCO_00490 or KDHFCO_09215 or KDHFCO_11355

3. Cystathionine L-homocysteine-lyase (deaminating), EC 4.4.1.13, 4.4.1.6, 4.4.1.8
   H2O + Cystathionine -> Pyruvate + NH3 + Homocysteine  (cytosol)
   Genes: KDHFCO_00490 or KDHFCO_09215

4. Selenocystathionine L-homocysteine-lyase (deaminating), EC 4.4.1.13, 4.4.1.6, 4.4.1.8
   H2O + Selenocystathionine -> Pyruvate + NH3 + Selenohomocysteine  (cytosol)
   Genes: KDHFCO_00490 or KDHFCO_09215

5. S-Alkyl-L-cysteine alkylthiol-lyase (deaminating), EC 4.4.1.13, 4.4.1.6, 4.4.1.8
   H2O + H+ + S-Alkyl-L-cysteine -> Pyruvate + NH3 + Alkyl thiol  (cytosol)
   Genes: KDHFCO_00490 or KDHFCO_09215

6. RS-CH2-CH(NH3+)COO- thiol-lyase (deaminating), EC 4.4.1.13, 4.4.1.6, 4.4.1.8
   H2O + H+ + S-Aryl-L-cysteine -> Pyruvate + NH3 + RSH  (cytosol)
   Genes: KDHFCO_00490 or KDHFCO_09215

7. L-cystathionine L-homocysteine-lyase (deaminating; pyruvate-forming), EC 4.4.1.13, 4.4.1.6, 4.4.1.8
   H2O + (2R)-2-azaniumyl-4-{[(2R)-2-azaniumyl-2-carboxylatoethyl]sulfanyl}butanoate -> Pyruvate + NH3 + Homocysteine  (cytosol)
   Genes: KDHFCO_00490 or KDHFCO_09215

Subsystem: glucosinolate biosynthesis from pentahomomethionine